KBase model GCF_000215085.1: Terpenoid backbone biosynthesis
Organism: Desulforamulus ruminis DSM 2154
13 reactions and 14 genes.
The model file names no subsystems; reactions are grouped by the subsystem or pathway that their identifiers have in BiGG, VMH, KEGG or MetaCyc, so a group may be only a fragment of its pathway.

1. dimethyallyl diphosphate:NADP+ oxidoreductase (rxn04996_c0), EC 1.17.1.2
   NADPH + H+ + 1-Hydroxy-2-methyl-2-butenyl 4-diphosphate => H2O + NADP + DMAPP  (cytosol)
   Genes: DESRU_RS14895 and DESRU_RS14935

2. Isopentenyl-diphosphate delta3-delta2-isomerase (rxn00830_c0), EC 5.3.3.2
   Isopentenyldiphosphate <=> DMAPP  (cytosol)
   Genes: DESRU_RS17275

3. Dimethylallyl-diphosphate:isopentenyl-diphosphate (rxn01213_c0), EC 2.5.1.1
   Isopentenyldiphosphate + DMAPP => PPi + H+ + Geranyldiphosphate  (cytosol)
   Genes: DESRU_RS07920 and DESRU_RS05355 and DESRU_RS15520

4. Geranyl-diphosphate:isopentenyl-diphosphate geranyltrans-transferase (rxn01466_c0), EC 2.5.1.10
   Isopentenyldiphosphate + Geranyldiphosphate => PPi + H+ + Farnesyldiphosphate  (cytosol)
   Genes: DESRU_RS07920 and DESRU_RS05355 and DESRU_RS15520

5. trans,trans-Farnesyl-diphosphate:isopentenyl-diphosphate farnesyltranstransferase (rxn01486_c0), EC 2.5.1.29
   Isopentenyldiphosphate + Farnesyldiphosphate => PPi + H+ + Geranylgeranyl diphosphate  (cytosol)
   Genes: (DESRU_RS07920 and DESRU_RS05355) or DESRU_RS07920 or DESRU_RS08235 or DESRU_RS04080

6. Undecaprenyl diphosphate synthase (rxn09345_c0), EC 2.5.1.31
   8 Isopentenyldiphosphate + Farnesyldiphosphate <=> 8 PPi + 8 H+ + Bactoprenyl diphosphate  (cytosol)
   Genes: DESRU_RS09520 and DESRU_RS13145

7. 1-Deoxy-D-xylulose-5-phosphate isomeroreductase (rxn03958_c0), EC 1.1.1.267
   NADP + 2-C-methyl-D-erythritol4-phosphate <=> NADPH + H+ + 1-deoxy-D-xylulose5-phosphate  (cytosol)
   Genes: DESRU_RS09535

8. 1-hydroxy-2-methyl-2-(E)-butenyl 4-diphosphate reductase (dmpp) (rxn08352_c0), EC 1.17.1.2
   NADH + H+ + 1-Hydroxy-2-methyl-2-butenyl 4-diphosphate => H2O + NAD + DMAPP  (cytosol)
   Genes: DESRU_RS14895 and DESRU_RS14935

9. isopentenyl-diphosphate:NAD+ oxidoreductase (rxn08756_c0), EC 1.17.1.2
   NADH + H+ + 1-Hydroxy-2-methyl-2-butenyl 4-diphosphate => H2O + NAD + Isopentenyldiphosphate  (cytosol)
   Genes: DESRU_RS14895 and DESRU_RS14935

10. CTP: 2-C-Methyl-D-erythritol 4-phosphate cytidylyltransferase (rxn03907_c0), EC 2.7.7.60
   CTP + 2-C-methyl-D-erythritol4-phosphate <=> PPi + 4--cytidine5-diphospho-2-C-methyl-D-erythritol  (cytosol)
   Genes: DESRU_RS01400

11. ATP:4-(Cytidine 5'-diphospho)-2-C-methyl-D-erythritol 2-phosphotransferase (rxn03908_c0), EC 2.7.1.148
   ATP + 4--cytidine5-diphospho-2-C-methyl-D-erythritol <=> ADP + H+ + 2-phospho-4--cytidine5-diphospho-2-C-methyl-D-erythritol  (cytosol)
   Genes: DESRU_RS00840

12. 2-Phospho-4-(cytidine 5'-diphospho)-2-C-methyl-D-erythritol CMP-lyase (cyclizing) (rxn03910_c0), EC 4.6.1.12
   2-phospho-4--cytidine5-diphospho-2-C-methyl-D-erythritol <=> CMP + 2-C-methyl-D-erythritol2-4-cyclodiphosphate  (cytosol)
   Genes: DESRU_RS01405

13. isopentenyl-diphosphate:NAD(P)+ oxidoreductase (rxn04113_c0), EC 1.17.1.2
   NADPH + H+ + 1-Hydroxy-2-methyl-2-butenyl 4-diphosphate => H2O + NADP + Isopentenyldiphosphate  (cytosol)
   Genes: DESRU_RS14895 and DESRU_RS14935